Reactions with no subsystem in Clostridioides difficile 630 (part 1 of 2)
Subsystem of Clostridioides difficile 630_GCF_000009205.2.seed (wupeng1998/PEAR), a genome-scale metabolic model of Clostridioides difficile 630. It holds 258 reactions and 216 genes.

reaction | equation | compartment | EC | gene rule | PMID
FACOAL160(ISO) | ATP + CoA + fa6 => PPi + AMP + fa6coa | cytosol | 6.2.1.3 | WP_011861764.1 | -
aminopeptidase | H2O + gly-asp-L <=> Glycine + L-Aspartate | cytosol | 3.4.13.18 | KNZ77_RS12865 [WP_003426912.1] or WP_009897674.1 or KNZ77_RS11520 [WP_004454650.1] or WP_011861171.1 or map [WP_003421130.1] or WP_003430012.1 | -
Gly-Phe aminopeptidase | H2O + Gly-Phe <=> Glycine + L-Phenylalanine | cytosol | 3.4.11.2 | KNZ77_RS12865 [WP_003426912.1] or WP_009897674.1 or KNZ77_RS11520 [WP_004454650.1] or WP_011861171.1 or map [WP_003421130.1] or WP_003430012.1 | -
aminopeptidase | H2O + L-alanylglycine <=> Glycine + L-Alanine | cytosol | 3.4.13.18 | KNZ77_RS12865 [WP_003426912.1] or WP_009897674.1 or KNZ77_RS11520 [WP_004454650.1] or WP_011861171.1 or map [WP_003421130.1] or WP_003430012.1 | -
Gly-Try aminopeptidase | H2O + Gly-Tyr <=> Glycine + L-Tyrosine | cytosol | 3.4.11.2 | KNZ77_RS12865 [WP_003426912.1] or WP_009897674.1 or KNZ77_RS11520 [WP_004454650.1] or WP_011861171.1 or map [WP_003421130.1] or WP_003430012.1 | -
aminopeptidase | H2O + Gly-Gln <=> Glycine + L-Glutamine | cytosol | 3.4.13.18 | KNZ77_RS12865 [WP_003426912.1] or WP_009897674.1 or KNZ77_RS11520 [WP_004454650.1] or WP_011861171.1 or map [WP_003421130.1] or WP_003430012.1 | -
Gly-Cys aminopeptidase | H2O + Gly-Cys <=> Glycine + L-Cysteine | cytosol | 3.4.11.2 | KNZ77_RS12865 [WP_003426912.1] or WP_009897674.1 or KNZ77_RS11520 [WP_004454650.1] or WP_011861171.1 or map [WP_003421130.1] or WP_003430012.1 | -
methionyl aminopeptidase | H2O + gly-glu-L <=> L-Glutamate + Glycine | cytosol | - | KNZ77_RS12865 [WP_003426912.1] or WP_009897674.1 or KNZ77_RS11520 [WP_004454650.1] or WP_011861171.1 or map [WP_003421130.1] or WP_003430012.1 | -
10-Formyltetrahydrofolate:L-glutamate ligase (ADP-forming) | ATP + L-Glutamate + 10-Formyltetrahydrofolate => ADP + Phosphate + H+ + 10-Formyl-THF-L-glutamate | cytosol | 6.3.2.12, 6.3.2.17 | WP_009903674.1 and WP_009903674.1 | -
methionyl aminopeptidase | H2O + ala-L-glu-L <=> L-Glutamate + L-Alanine | cytosol | - | KNZ77_RS12865 [WP_003426912.1] or WP_009897674.1 or KNZ77_RS11520 [WP_004454650.1] or WP_011861171.1 or map [WP_003421130.1] or WP_003430012.1 | -
gamma-glutamyltranspeptidase family protein | L-Glutamate + H+ + L-3-Cyanoalanine => H2O + CO2 + gamma-Glutamyl-3-aminopropiononitrile | cytosol | 2.3.2.2 | ggt [WP_003436720.1] | -
Protein synthesis (B. subtilis) | 0.493258 L-Glutamate + 0.773571 Glycine + 0.505647 L-Alanine + 0.611733 L-Lysine + 0.280313 L-Aspartate + 0.365491 L-Arginine + 0.493258 L-Glutamine + 0.409629 L-Serine + 0.214494 L-Methionine + 0.102988 L-Tryptophan + 0.332968 L-Phenylalanine + 0.209848 L-Tyrosine + 0.107634 L-Cysteine + 0.656645 L-Leucine + 0.154869 L-Histidine + 0.304318 L-Proline + 0.280313 L-Asparagine + 0.581533 L-Valine + 0.353101 L-Threonine + 0.511068 L-Isoleucine <=> Protein + 7.74268 H2O | cytosol | - | rplL [WP_003421186.1] or WP_003434952.1 or rplK [WP_003421189.1] or (hisS [WP_003422928.1] and WP_011861998.1 and WP_011861995.1 and WP_011861551.1 and rpsR [WP_003420527.1] and cysS [WP_009895184.1] and rplJ [WP_003421187.1] and rplB [WP_003421168.1] and rpmA [WP_003419086.1] and rpmD [WP_003421137.1] and rplR [WP_003421141.1] and rpsB [WP_003424537.1] and rpsU [WP_003416618.1] and KNZ77_RS00730 [WP_003421149.1] and rplT [WP_003429730.1] and thrS [WP_009888359.1] and rpsM [WP_003421125.1] and rpsI [WP_003421105.1] and aspS [WP_004454140.1] and rplP [WP_003421160.1] and rpmF [WP_003419113.1] and rpmI [WP_003429729.1] and rpsS [WP_003421166.1] and WP_011860633.1 and rplM [WP_003421107.1] and rplC [WP_003421173.1] and WP_011861890.1 and tyrS [WP_009889364.1] and argS [WP_003436885.1] and rplN [WP_003421155.1] and rpmH [WP_003420485.1] and rplI [WP_003429267.1] and trpS [WP_004454934.1] and rplW [WP_003435681.1] and rplE [WP_003435673.1] and ileS [WP_004454939.1] and rplO [WP_003421135.1] and rplS [WP_003419350.1] and rplD [WP_009887887.1] and WP_003416419.1 and rpmG [WP_003421192.1] and alaS [WP_009889064.1] and rpsC [WP_003421163.1] and WP_011861609.1 and rpsT [WP_009890686.1] and rpsQ [WP_003421156.1] and rpsP [WP_003419338.1] and rplA [WP_003421188.1] and rplF [WP_003435668.1] and glyQ [WP_003416656.1] and asnS [WP_003430444.1] and rpsH [WP_003421148.1] and rpsF [WP_003420522.1] and rpmJ [WP_002509257.1] and rpsG [WP_003421180.1] and WP_011860925.1 and rpsO [WP_003419491.1] and rpsE [WP_003421138.1] and rplQ [WP_003421117.1] and rpsD [WP_003421121.1] and gltX [WP_003435581.1] and rpmE [WP_003421397.1] and rpmB [WP_003416297.1] and WP_011860632.1 and pheS [WP_003436795.1] and rpsK [WP_003421122.1] and rplV [WP_009887891.1] and (WP_011861710.1 or serS [WP_003435562.1]) and rpmC [WP_003421158.1] and rplU [WP_003419082.1] and rplX [WP_003427723.1]) | -
GramPositiveBiomass | 0.026 DNA + 0.5284 Protein + 0.0655 mRNA + 0.00719123 CoA + 0.00719123 ACP + 0.00719123 NAD + 0.00719123 NADP + 0.00719123 K+ + 0.00719123 Mg + 0.00719123 fe3 + 0.00719123 Ca2+ + 0.00719123 Cl- + 0.00719123 Co2+ + 0.00719123 Cu2+ + 0.00719123 FAD + 0.00719123 Fe2+ + 0.00719123 Mn2+ + 0.00719123 Sulfate + 0.00719123 Zn2+ + 0.00719123 Pyridoxal phosphate + 0.00719123 Riboflavin + 0.00719123 S-Adenosyl-L-methionine + 0.00719123 10-Formyltetrahydrofolate + 0.00719123 Tetrahydrofolate + 0.00719123 5-Methyltetrahydrofolate + 0.00719123 GSH + 0.00719123 Heme + 0.00719123 Siroheme + 0.00719123 Spermidine + 0.00719123 Putrescine + 0.00719123 TPP + 0.00719123 Ubiquinone-8 + 0.00719123 2-Demethylmenaquinone 8 + 0.00719123 Menaquinone 8 + 0.00719123 Calomide + 0.00719123 BIOT + 0.00719123 UDP-N-acetylglucosamine + 0.00719123 FMN + 0.0250821 Stearoylcardiolipin (B. subtilis) + 0.0250821 Phosphatidylglycerol dioctadecanoyl + 0.0250821 phosphatidylethanolamine dioctadecanoyl + 0.00309376 Stearoyllipoteichoic acid (n=24), linked, unsubstituted + 0.00309376 Stearoyllipoteichoic acid (n=24), linked, glucose substituted + 0.00309376 Stearoyllipoteichoic acid (n=24), linked, N-acetyl-D-glucosamine + 0.00309376 Stearoyllipoteichoic acid (n=24), linked, D-alanine substituted + 0.00309376 glycerol teichoic acid (n=45), linked, unsubstituted + 0.00309376 glycerol teichoic acid (n=45), linked, D-ala substituted + 0.00309376 glycerol teichoic acid (n=45), linked, glucose substituted + 0.00309376 tcam + 0.00309376 Bactoprenyl diphosphate + 0.00309376 Peptidoglycan polymer (n subunits) + 41.257 ATP + 41.257 H+ => 0.00719123 apo-ACP + 41.2498 Phosphate + 0.00719123 Dimethylbenzimidazole + 0.00719123 Cobinamide + 0.012375 Peptidoglycan polymer (n-1 subunits) + 41.257 H2O + 41.257 ADP + Biomass | cytosol | - | - | -
Peptidoglycan subunit synthesis | Undecaprenyl-diphospho-N-acetylmuramoyl--N-acetylglucosamine-L-ala-D-glu-meso-2-6-diaminopimeloyl-D-ala-D-ala + Peptidoglycan polymer (n-1 subunits) <=> Bactoprenyl diphosphate + Peptidoglycan polymer (n subunits) | cytosol | - | WP_011860956.1 | -
Teichoic acid (glucose substituted) export | Prenol-45n teichoic acid-glucose substituted + Peptidoglycan polymer (n-1 subunits) => H+ + Undecaprenylphosphate + glycerol teichoic acid (n=45), linked, glucose substituted | cytosol | 3.6.3.40 | - | -
Teichoic acid (unsubstituted) export | Prenol-45n teichoic acid + Peptidoglycan polymer (n-1 subunits) => H+ + Undecaprenylphosphate + glycerol teichoic acid (n=45), linked, unsubstituted | cytosol | 3.6.3.40 | - | -
Teichoic acid (D-alanine substituted) export | Prenol-45n teichoic acid-alanine substituted + Peptidoglycan polymer (n-1 subunits) => H+ + Undecaprenylphosphate + glycerol teichoic acid (n=45), linked, D-ala substituted | cytosol | 3.6.3.40 | - | -
methionyl aminopeptidase | H2O + ala-L-Thr-L <=> L-Alanine + L-Threonine | cytosol | - | KNZ77_RS12865 [WP_003426912.1] or WP_009897674.1 or KNZ77_RS11520 [WP_004454650.1] or WP_011861171.1 or map [WP_003421130.1] or WP_003430012.1 | -
aminopeptidase | H2O + Ala-Gln <=> L-Alanine + L-Glutamine | cytosol | 3.4.13.18 | KNZ77_RS12865 [WP_003426912.1] or WP_009897674.1 or KNZ77_RS11520 [WP_004454650.1] or WP_011861171.1 or map [WP_003421130.1] or WP_003430012.1 | -
aminopeptidase | H2O + ala-L-asp-L <=> L-Alanine + L-Aspartate | cytosol | 3.4.13.18 | KNZ77_RS12865 [WP_003426912.1] or WP_009897674.1 or KNZ77_RS11520 [WP_004454650.1] or WP_011861171.1 or map [WP_003421130.1] or WP_003430012.1 | -
aminopeptidase | H2O + Ala-His <=> L-Alanine + L-Histidine | cytosol | 3.4.13.18 | KNZ77_RS12865 [WP_003426912.1] or WP_009897674.1 or KNZ77_RS11520 [WP_004454650.1] or WP_011861171.1 or map [WP_003421130.1] or WP_003430012.1 | -
methionyl aminopeptidase | H2O + H+ + met-L-ala-L <=> L-Alanine + L-Methionine | cytosol | - | KNZ77_RS12865 [WP_003426912.1] or WP_009897674.1 or KNZ77_RS11520 [WP_004454650.1] or WP_011861171.1 or map [WP_003421130.1] or WP_003430012.1 | -
aminopeptidase | H2O + Gly-Met <=> Glycine + L-Methionine | cytosol | 3.4.13.18 | KNZ77_RS12865 [WP_003426912.1] or WP_009897674.1 or KNZ77_RS11520 [WP_004454650.1] or WP_011861171.1 or map [WP_003421130.1] or WP_003430012.1 | -
Gly-Leu aminopeptidase | H2O + Gly-Leu <=> Glycine + L-Leucine | cytosol | 3.4.11.2 | KNZ77_RS12865 [WP_003426912.1] or WP_009897674.1 or KNZ77_RS11520 [WP_004454650.1] or WP_011861171.1 or map [WP_003421130.1] or WP_003430012.1 | -
methionyl aminopeptidase | H2O + gly-asn-L <=> Glycine + L-Asparagine | cytosol | - | KNZ77_RS12865 [WP_003426912.1] or WP_009897674.1 or KNZ77_RS11520 [WP_004454650.1] or WP_011861171.1 or map [WP_003421130.1] or WP_003430012.1 | -
thiazole phosphate synthesis | ATP + L-Tyrosine + L-Cysteine + 1-deoxy-D-xylulose5-phosphate => 4-Hydroxy-benzylalcohol + H2O + CO2 + PPi + AMP + L-Alanine + 2 H+ + 4-Methyl-5--2-phosphoethyl-thiazole | cytosol | - | - | -
4-hydroxy-benzyl-alcohol dehydrogenase | NAD + 4-Hydroxy-benzylalcohol => NADH + H+ + p-Hydroxybenzaldehyde | cytosol | - | - | -
Lysophospholipase L1 (2-acylglycerophosphoethanolamine, n-C16:1) (periplasm) | H2O + 1-Acyl-sn-glycero-3-phosphoethanolamine hexadec-9-enoyl <=> H+ + Glycerophosphoethanolamine + hexadecenoate | cytosol | 3.1.1.5 | WP_021361856.1 or WP_011860868.1 | -
Lysophospholipase L2 (2-acylglycerophosphoethanolamine, n-C12:0) | H2O + 2-Acyl-sn-glycero-3-phosphoethanolamine dodecanoyl <=> H+ + Glycerophosphoethanolamine + ddca | cytosol | 3.1.1.5 | WP_021361856.1 or WP_011860868.1 | -
Lysophospholipase L1 (2-acylglycerophosphoethanolamine, n-C18:1) (periplasm) | H2O + L-2-Lysophosphatidylethanolamine <=> H+ + Glycerophosphoethanolamine + octadecenoate | cytosol | 3.1.1.5 | WP_021361856.1 or WP_011860868.1 | -
Lysophospholipase L2 (2-acylglycerophosphoethanolamine, n-C16:0) | H2O + 2-Acyl-sn-glycero-3-phosphoethanolamine (n-C16:0) <=> H+ + Palmitate + Glycerophosphoethanolamine | cytosol | 3.1.1.5 | WP_021361856.1 or WP_011860868.1 | -
Lysophospholipase L1 (2-acylglycerophosphotidate, n-C16:0) (periplasm) | H2O + 1-hexadecanoyl-sn-glycerol 3-phosphate <=> 2 H+ + Glycerol-3-phosphate + Palmitate | cytosol | 3.1.1.5 | WP_021361856.1 or WP_011860868.1 | -
isopentadecanoyl-CDPdiacylglycerol:sn-glycerol-3-phosphate 3-phosphatidyltransferase | Glycerol-3-phosphate + CDP-1,2-diisopentadecanoylglycerol <=> CMP + Diisopentadecanoylphosphatidylglycerophosphate | cytosol | 2.7.8.5 | WP_009889106.1 | -
Lysophospholipase L2 (2-acylglycerophosphotidate, n-C12:0) | H2O + 2-dodecanoyl-sn-glycerol 3-phosphate <=> 2 H+ + Glycerol-3-phosphate + ddca | cytosol | 3.1.1.5 | WP_021361856.1 or WP_011860868.1 | -
Lysophospholipase L1 (2-acylglycerophosphotidate, n-C12:0) (periplasm) | H2O + 1-dodecanoyl-sn-glycerol 3-phosphate <=> H+ + Glycerol-3-phosphate + ddca | cytosol | 3.1.1.5 | WP_021361856.1 or WP_011860868.1 | -
Lysophospholipase L2 (2-acylglycerophosphotidate, n-C18:1) | H2O + 2-octadec-11-enoyl-sn-glycerol 3-phosphate <=> 2 H+ + Glycerol-3-phosphate + octadecenoate | cytosol | 3.1.1.5 | WP_021361856.1 or WP_011860868.1 | -
Lysophospholipase L1 (2-acylglycerophosphotidate, n-C18:1) (periplasm) | H2O + 1-octadec-11-enoyl-sn-glycerol 3-phosphate <=> 2 H+ + Glycerol-3-phosphate + octadecenoate | cytosol | 3.1.1.5 | WP_021361856.1 or WP_011860868.1 | -
anteisopentadecanoyl-CDPdiacylglycerol:sn-glycerol-3-phosphate 3-phosphatidyltransferase | Glycerol-3-phosphate + CDP-1,2-dianteisopentadecanoylglycerol <=> CMP + Dianteisopentadecanoylphosphatidylglycerophosphate | cytosol | 2.7.8.5 | WP_009889106.1 | -
Phosphatidylglycerol synthase (n-C16:0) | Glycerol-3-phosphate + CDP-1,2-dihexadecanoylglycerol <=> CMP + Phosphatidylglycerophosphate dihexadecanoyl | cytosol | 2.7.8.5 | WP_009889106.1 | -
Phosphatidylglycerol synthase (n-C18:1) | Glycerol-3-phosphate + CDP-1,2-dioctadec-11-enoylglycerol <=> CMP + Phosphatidylglycerophosphate dioctadec-11-enoyl | cytosol | 2.7.8.5 | WP_009889106.1 | -
Lysophospholipase L2 (2-acylglycerophosphotidate, n-C18:0) | H2O + 2-octadecanoyl-sn-glycerol 3-phosphate <=> 2 H+ + Glycerol-3-phosphate + ocdca | cytosol | 3.1.1.5 | WP_021361856.1 or WP_011860868.1 | -
Lysophospholipase L1 (2-acylglycerophosphotidate, n-C18:0) (periplasm) | H2O + 1-octadecanoyl-sn-glycerol 3-phosphate <=> H+ + Glycerol-3-phosphate + ocdca | cytosol | 3.1.1.5 | WP_021361856.1 or WP_011860868.1 | -
isohexadecanoyl-CDPdiacylglycerol:sn-glycerol-3-phosphate 3-phosphatidyltransferase | Glycerol-3-phosphate + CDP-1,2-diisohexadecanoylglycerol <=> CMP + Diisohexadecanoylphosphatidylglycerophosphate | cytosol | 2.7.8.5 | WP_009889106.1 | -
Lysophospholipase L2 (2-acylglycerophosphotidate, n-C16:1) | H2O + 2-hexadec-9-enoyl-sn-glycerol 3-phosphate <=> 2 H+ + Glycerol-3-phosphate + hexadecenoate | cytosol | 3.1.1.5 | WP_021361856.1 or WP_011860868.1 | -
glycerol-3-phosphate acyltransferase (C12:0) | Glycerol-3-phosphate + Dodecanoyl-ACP => ACP + 1-dodecanoyl-sn-glycerol 3-phosphate | cytosol | 2.3.1.15 | acpP [WP_003418905.1] or acpP [WP_003419132.1] | -
acyl-[acyl-carrier-protein] synthetase  (n-C16:1) | ATP + ACP + hexadecenoate => PPi + AMP + 2 H+ + Hexadecenoyl-ACP | cytosol | 6.2.1.20 | acpP [WP_003418905.1] or acpP [WP_003419132.1] | -
laurate-[acyl-carrier-protein] ligase | ATP + ddca + ACP => PPi + AMP + H+ + Dodecanoyl-ACP | cytosol | 6.2.1.20 | acpP [WP_003418905.1] or acpP [WP_003419132.1] | -
acyl-[acyl-carrier-protein] synthetase  (n-C14:1) | ATP + ACP + tetradecenoate => PPi + AMP + 2 H+ + Tetradecenoyl-ACP | cytosol | 6.2.1.20 | acpP [WP_003418905.1] or acpP [WP_003419132.1] | -
glycerol-3-phosphate acyltransferase (C14:1) | 2 H+ + Glycerol-3-phosphate + Tetradecenoyl-ACP => ACP + 1-tetradec-7-enoyl-sn-glycerol 3-phosphate | cytosol | 2.3.1.15 | acpP [WP_003418905.1] or acpP [WP_003419132.1] | -
Lysophospholipase L1 (2-acylglycerophosphotidate, n-C14:1) (periplasm) | H2O + 1-tetradec-7-enoyl-sn-glycerol 3-phosphate => 2 H+ + Glycerol-3-phosphate + tetradecenoate | cytosol | 3.1.1.5 | WP_021361856.1 or WP_011860868.1 | -
Phosphatidylglycerol synthase (n-C18:0) | Glycerol-3-phosphate + CDP-1,2-dioctadecanoylglycerol <=> CMP + Phosphatidylglycerophosphate dioctadecanoyl | cytosol | 2.7.8.5 | WP_009889106.1 | -
phosphatidylglycerol phosphate phosphatase (n-C18:0) | H2O + Phosphatidylglycerophosphate dioctadecanoyl => Phosphate + H+ + Phosphatidylglycerol dioctadecanoyl | cytosol | 3.1.3.27 | - | -
stearoyl-cardiolipin synthase | 2 Phosphatidylglycerol dioctadecanoyl => Glycerol + Stearoylcardiolipin (B. subtilis) | cytosol | - | - | -
Lysophospholipase L2 (2-acylglycerophosphotidate, n-C16:0) | H2O + 2-hexadecanoyl-sn-glycerol 3-phosphate <=> 2 H+ + Glycerol-3-phosphate + Palmitate | cytosol | 3.1.1.5 | WP_021361856.1 or WP_011860868.1 | -
Phosphatidylglycerol synthase (n-C14:1) | Glycerol-3-phosphate + CDP-1,2-ditetradec-7-enoylglycerol <=> CMP + Phosphatidylglycerophosphate ditetradec-7-enoyl | cytosol | 2.7.8.5 | WP_009889106.1 | -
Lysophospholipase L2 (2-acylglycerophosphotidate, n-C14:0) | H2O + 2-tetradecanoyl-sn-glycerol 3-phosphate <=> 2 H+ + Glycerol-3-phosphate + Myristic acid | cytosol | 3.1.1.5 | WP_021361856.1 or WP_011860868.1 | -
Glycerophosphodiester phosphodiesterase (Glycerophosphoserine) | H2O + Glycerophosphoserine <=> L-Serine + H+ + Glycerol-3-phosphate | cytosol | 3.1.4.46 | WP_011861293.1 or WP_011861199.1 | -
Phosphatidylserine syntase (n-C18:0) | L-Serine + CDP-1,2-dioctadecanoylglycerol => CMP + 2 H+ + phosphatidylserine dioctadecanoyl | cytosol | 2.7.8.8 | - | -
Phosphatidylserine decarboxylase (n-C18:0) | phosphatidylserine dioctadecanoyl + 2 H+ => CO2 + phosphatidylethanolamine dioctadecanoyl | cytosol | 4.1.1.65 | - | -
anteisoheptadecanoyl-CDPdiacylglycerol:sn-glycerol-3-phosphate 3-phosphatidyltransferase | Glycerol-3-phosphate + CDP-1,2-dianteisoheptadecanoylglycerol <=> CMP + Dianteisoheptadecanoylphosphatidylglycerophosphate | cytosol | 2.7.8.5 | WP_009889106.1 | -
Phosphatidylglycerol synthase (n-C14:0) | Glycerol-3-phosphate + CDP-1,2-ditetradecanoylglycerol <=> CMP + Phosphatidylglycerophosphate ditetradecanoyl | cytosol | 2.7.8.5 | WP_009889106.1 | -
isoheptadecanoyl-CDPdiacylglycerol:sn-glycerol-3-phosphate 3-phosphatidyltransferase | Glycerol-3-phosphate + CDP-1,2-diisoheptadecanoylglycerol <=> CMP + Diisoheptadecanoylphosphatidylglycerophosphate | cytosol | 2.7.8.5 | WP_009889106.1 | -
glycerol-3-phosphate acyltransferase (C16:0) | 2 H+ + Glycerol-3-phosphate + Palmitoyl-ACP => ACP + 1-hexadecanoyl-sn-glycerol 3-phosphate | cytosol | 2.3.1.15 | acpP [WP_003418905.1] or acpP [WP_003419132.1] | -
Lysophospholipase L1 (2-acylglycerophosphotidate, n-C16:1) (periplasm) | H2O + 1-hexadec-9-enoyl-sn-glycerol 3-phosphate <=> 2 H+ + Glycerol-3-phosphate + hexadecenoate | cytosol | 3.1.1.5 | WP_021361856.1 or WP_011860868.1 | -
isotetradecanoyl-CDPdiacylglycerol:sn-glycerol-3-phosphate 3-phosphatidyltransferase | Glycerol-3-phosphate + CDP-1,2-diisotetradecanoylglycerol <=> CMP + Diisotetradecanoylphosphatidylglycerophosphate | cytosol | 2.7.8.5 | WP_009889106.1 | -
Lysophospholipase L1 (2-acylglycerophosphotidate, n-C14:0) (periplasm) | H2O + 1-tetradecanoyl-sn-glycerol 3-phosphate <=> H+ + Glycerol-3-phosphate + Myristic acid | cytosol | 3.1.1.5 | WP_021361856.1 or WP_011860868.1 | -
Phosphatidylglycerol synthase (n-C12:0) | Glycerol-3-phosphate + CDP-1,2-didodecanoylglycerol <=> CMP + Phosphatidylglycerophosphate didodecanoyl | cytosol | 2.7.8.5 | WP_009889106.1 | -
Phosphatidylglycerol synthase (n-C16:1) | Glycerol-3-phosphate + CDP-1,2-dihexadec-9-enoylglycerol <=> CMP + Phosphatidylglycerophosphate dihexadec-9-enoyl | cytosol | 2.7.8.5 | WP_009889106.1 | -
Lysophospholipase L2 (2-acylglycerophosphoethanolamine, n-C14:0) | H2O + 2-Acyl-sn-glycero-3-phosphoethanolamine tetradecanoyl <=> H+ + Glycerophosphoethanolamine + Myristic acid | cytosol | 3.1.1.5 | WP_021361856.1 or WP_011860868.1 | -
Lysophospholipase L2 (2-acylglycerophosphoethanolamine, n-C18:1) | H2O + 2-Acyl-sn-glycero-3-phosphoethanolamine octadec-11-enoyl <=> H+ + Glycerophosphoethanolamine + octadecenoate | cytosol | 3.1.1.5 | WP_021361856.1 or WP_011860868.1 | -
Lysophospholipase L2 (2-acylglycerophosphoethanolamine, n-C18:0) | H2O + 2-Acyl-sn-glycero-3-phosphoethanolamine (n-C18:0) <=> H+ + Glycerophosphoethanolamine + ocdca | cytosol | 3.1.1.5 | WP_021361856.1 or WP_011860868.1 | -
Lysophospholipase L1 (2-acylglycerophosphoethanolamine, n-C14:0) (periplasm) | H2O + 1-Acyl-sn-glycero-3-phosphoethanolamine tetradecanoyl <=> H+ + Glycerophosphoethanolamine + Myristic acid | cytosol | 3.1.1.5 | WP_021361856.1 or WP_011860868.1 | -
Lysophospholipase L1 (2-acylglycerophosphoethanolamine, n-C12:0) (periplasm) | H2O + 1-Acyl-sn-glycero-3-phosphoethanolamine dodecanoyl <=> H+ + Glycerophosphoethanolamine + ddca | cytosol | 3.1.1.5 | WP_021361856.1 or WP_011860868.1 | -
Lysophospholipase L1 (2-acylglycerophosphoethanolamine, n-C16:0) (periplasm) | H2O + 1-Acyl-sn-glycero-3-phosphoethanolamine hexadecanoyl <=> H+ + Palmitate + Glycerophosphoethanolamine | cytosol | 3.1.1.5 | WP_021361856.1 or WP_011860868.1 | -
Lysophospholipase L1 (2-acylglycerophosphoglycerol, n-C16:0) (periplasm) | H2O + 1-Acyl-sn-glycero-3-phosphoglycerol hexadecanoyl <=> H+ + Palmitate + Glycerophosphoglycerol | cytosol | 3.1.1.5 | WP_021361856.1 or WP_011860868.1 | -
Lysophospholipase L2 (2-acylglycerophosphoglycerol, n-C16:0) | H2O + 2-Acyl-sn-glycero-3-phosphoglycerol hexadecanoyl <=> H+ + Palmitate + Glycerophosphoglycerol | cytosol | 3.1.1.5 | WP_021361856.1 or WP_011860868.1 | -
Glycerophosphodiester phosphodiesterase (Glycerophosphoglycerol) | H2O + Glycerophosphoglycerol => H+ + Glycerol-3-phosphate + Glycerol | cytosol | 3.1.4.46 | WP_011861293.1 or WP_011861199.1 | -
Lysophospholipase L1 (2-acylglycerophosphoglycerol, n-C16:1) (periplasm) | H2O + 1-Acyl-sn-glycero-3-phosphoglycerol hexadec-9-enoyl <=> H+ + Glycerophosphoglycerol + hexadecenoate | cytosol | 3.1.1.5 | WP_021361856.1 or WP_011860868.1 | -
Lysophospholipase L2 (2-acylglycerophosphoglycerol, n-C12:0) | H2O + 2-Acyl-sn-glycero-3-phosphoglycerol dodecanoyl <=> H+ + ddca + Glycerophosphoglycerol | cytosol | 3.1.1.5 | WP_021361856.1 or WP_011860868.1 | -
Lysophospholipase L1 (2-acylglycerophosphoglycerol, n-C12:0) (periplasm) | H2O + 1-Acyl-sn-glycero-3-phosphoglycerol dodecanoyl <=> H+ + ddca + Glycerophosphoglycerol | cytosol | 3.1.1.5 | WP_021361856.1 or WP_011860868.1 | -
Lysophospholipase L1 (2-acylglycerophosphoglycerol, n-C18:0) (periplasm) | H2O + 1-Acyl-sn-glycero-3-phosphoglycerol octadecanoyl <=> H+ + ocdca + Glycerophosphoglycerol | cytosol | 3.1.1.5 | WP_021361856.1 or WP_011860868.1 | -
Lysophospholipase L2 (2-acylglycerophosphoglycerol, n-C18:0) | H2O + 2-Acyl-sn-glycero-3-phosphoglycerol octadecanoyl <=> H+ + ocdca + Glycerophosphoglycerol | cytosol | 3.1.1.5 | WP_021361856.1 or WP_011860868.1 | -
Phospholipase A1 (phosphatidate, n-C18:0) (periplasm) | H+ + ocdca + 2-octadecanoyl-sn-glycerol 3-phosphate => H2O + 1,2-dioctadecanoyl-sn-glycerol 3-phosphate | cytosol | 3.1.1.32 | - | -
CDP-diacylglycerol synthetase (n-C18:0) | CTP + 1,2-dioctadecanoyl-sn-glycerol 3-phosphate => PPi + H+ + CDP-1,2-dioctadecanoylglycerol | cytosol | 2.7.7.41 | KNZ77_RS10455 [WP_003434000.1] | -
Phosphatidate phosphatase (n-C18:0) | H2O + 1,2-dioctadecanoyl-sn-glycerol 3-phosphate => Phosphate + H+ + 1,2-Diacyl-sn-glycerol dioctadecanoyl | cytosol | 3.1.3.4 | - | -
stearoyl-UDP-glucosyltransferase (monoglucosyl) | UDP-glucose + 1,2-Diacyl-sn-glycerol dioctadecanoyl <=> UDP + Monoglucosyl-1,2 distearoylglycerol | cytosol | - | hexS [WP_004454156.1] | -
stearoyl-UDP-glucosyltransferase (diglucosyl) | UDP-glucose + Monoglucosyl-1,2 distearoylglycerol <=> UDP + Diglucosyl-1,2 distearoylglycerol | cytosol | - | hexS [WP_004454156.1] | -
stearoyl-lipoteichoic acid synthesis (n=24), linked, unsubstituted | 24 CDPglycerol + Diglucosyl-1,2 distearoylglycerol => 24 CMP + 24 H+ + Stearoyllipoteichoic acid (n=24), linked, unsubstituted | cytosol | 2.7.8.12 | - | -
stearoyl-lipoteichoic acid synthesis (n=24), unlinked, D-alanine substituted | 24 ATP + 24 D-Alanine + Stearoyllipoteichoic acid (n=24), linked, unsubstituted => 24 PPi + 24 AMP + 48 H+ + Stearoyllipoteichoic acid (n=24), linked, D-alanine substituted | cytosol | - | dltD [WP_003439587.1] | -
stearoyl-lipoteichoic acid synthesis (n=24), linked, N-acetylglucosamine substituted | 24 UDP-N-acetylglucosamine + Stearoyllipoteichoic acid (n=24), linked, unsubstituted => 24 UDP + Stearoyllipoteichoic acid (n=24), linked, N-acetyl-D-glucosamine | cytosol | 2.7.8.- | - | -
stearoyl-lipoteichoic acid synthesis (n=24), linked, glucose substituted | 24 UDP-glucose + Stearoyllipoteichoic acid (n=24), linked, unsubstituted => 24 UDP + Stearoyllipoteichoic acid (n=24), linked, glucose substituted | cytosol | 2.4.1.52 | - | -
diacylglycerol kinase (n-C18:0) | ATP + 1,2-Diacyl-sn-glycerol dioctadecanoyl => ADP + 1,2-dioctadecanoyl-sn-glycerol 3-phosphate | cytosol | 2.7.1.107 | KNZ77_RS11990 [WP_003416641.1] | -
Lysophospholipase L1 (2-acylglycerophosphoglycerol, n-C14:1) (periplasm) | H2O + 1-Acyl-sn-glycero-3-phosphoglycerol tetradec-7-enoyl <=> H+ + Glycerophosphoglycerol + tetradecenoate | cytosol | 3.1.1.5 | WP_021361856.1 or WP_011860868.1 | -
Lysophospholipase L2 (2-acylglycerophosphoglycerol, n-C14:0) | H2O + 2-Acyl-sn-glycero-3-phosphoglycerol tetradecanoyl <=> H+ + Glycerophosphoglycerol + Myristic acid | cytosol | 3.1.1.5 | WP_021361856.1 or WP_011860868.1 | -
Lysophospholipase L2 (2-acylglycerophosphoglycerol, n-C18:1) | H2O + 2-Acyl-sn-glycero-3-phosphoglycerol octadec-11-enoyl <=> H+ + Glycerophosphoglycerol + octadecenoate | cytosol | 3.1.1.5 | WP_021361856.1 or WP_011860868.1 | -
Lysophospholipase L1 (2-acylglycerophosphoglycerol, n-C14:0) (periplasm) | H2O + 1-Acyl-sn-glycero-3-phosphoglycerol tetradecanoyl <=> H+ + Glycerophosphoglycerol + Myristic acid | cytosol | 3.1.1.5 | WP_021361856.1 or WP_011860868.1 | -
Lysophospholipase L1 (2-acylglycerophosphoglycerol, n-C18:1) (periplasm) | H2O + 1-Acyl-sn-glycero-3-phosphoglycerol octadec-11-enoyl <=> H+ + Glycerophosphoglycerol + octadecenoate | cytosol | 3.1.1.5 | WP_021361856.1 or WP_011860868.1 | -
Lysophospholipase L2 (2-acylglycerophosphoglycerol, n-C16:1) | H2O + 2-Acyl-sn-glycero-3-phosphoglycerol hexadec-9-enoyl <=> H+ + Glycerophosphoglycerol + hexadecenoate | cytosol | 3.1.1.5 | WP_021361856.1 or WP_011860868.1 | -
fatty-acid--CoA ligase (hexadecenoate), peroxisomal | ATP + CoA + hexadecenoate => PPi + AMP + Hexadecenoyl-CoA | cytosol | - | WP_011861764.1 | -
Lysophospholipase L2 (2-acylglycerophosphoethanolamine, n-C16:1) | H2O + 2-Acyl-sn-glycero-3-phosphoethanolamine hexadec-9-enoyl <=> H+ + Glycerophosphoethanolamine + hexadecenoate | cytosol | 3.1.1.5 | WP_021361856.1 or WP_011860868.1 | -
Lysophospholipase L1 (2-acylglycerophosphoethanolamine, n-C14:1) (periplasm) | H2O + 1-Acyl-sn-glycero-3-phosphoethanolamine tetradec-7-enoyl <=> H+ + Glycerophosphoethanolamine + tetradecenoate | cytosol | 3.1.1.5 | WP_021361856.1 or WP_011860868.1 | -
fatty-acid--CoA ligase (octadecenoate) | ATP + CoA + octadecenoate => PPi + AMP + Octadecenoyl-CoA | cytosol | - | WP_011861764.1 | -
anteisopentadecanoyl-UDP-glucosyltransferase (monoglucosyl) | UDP-glucose + 1,2-Dianteisopentadecanoyl-sn-glycerol <=> UDP + Monoglucosyl-1,2 dianteisopentadecanoylglycerol | cytosol | - | hexS [WP_004454156.1] | -
anteisopentadecanoyl-UDP-glucosyltransferase (diglucosyl) | UDP-glucose + Monoglucosyl-1,2 dianteisopentadecanoylglycerol <=> UDP + Diglucosyl-1,2 dianteisopentadecanoylglycerol | cytosol | - | hexS [WP_004454156.1] | -
1-tetradecanoyl-sn-glycerol 3-phosphate O-acyltransferase (n-C14:0) | H+ + Myristoyl-ACP + 1-tetradecanoyl-sn-glycerol 3-phosphate => ACP + 1,2-ditetradecanoyl-sn-glycerol 3-phosphate | cytosol | 2.3.1.51 | KNZ77_RS08985 [WP_003439452.1] or KNZ77_RS08480 [WP_004454428.1] | -
CDP-diacylglycerol synthetase (n-C14:0) | CTP + 1,2-ditetradecanoyl-sn-glycerol 3-phosphate => PPi + H+ + CDP-1,2-ditetradecanoylglycerol | cytosol | 2.7.7.41 | KNZ77_RS10455 [WP_003434000.1] | -
12-methyl-3-hydroxy-tetra-decanoyl-ACP hydro-lyase | 12-methyl-3-hydroxy-tetra-decanoyl-ACP <=> H2O + 12-methyl-trans-tetra-dec-2-enoyl-ACP | cytosol | 4.2.1.0 | WP_003420731.1 | -
diacylglycerol kinase (n-C14:1) | ATP + 1,2-Diacyl-sn-glycerol ditetradec-7-enoyl => ADP + 1,2-ditetradec-7-enoyl-sn-glycerol 3-phosphate | cytosol | 2.7.1.107 | KNZ77_RS11990 [WP_003416641.1] | -
CDP-diacylglycerol synthetase (n-C14:1) | CTP + 1,2-ditetradec-7-enoyl-sn-glycerol 3-phosphate => PPi + H+ + CDP-1,2-ditetradec-7-enoylglycerol | cytosol | 2.7.7.41 | KNZ77_RS10455 [WP_003434000.1] | -
anteisoheptadecanoyl-Diacylglycerol kinase | ATP + 1,2-Dianteisoheptadecanoyl-sn-glycerol <=> ADP + 1,2-dianteisoheptadecanoyl-sn-glycerol 3-phosphate | cytosol | 2.7.1.107 | KNZ77_RS11990 [WP_003416641.1] | -
anteisoheptadecanoyl-phosphatidate cytidylyltransferase | CTP + 1,2-dianteisoheptadecanoyl-sn-glycerol 3-phosphate => PPi + H+ + CDP-1,2-dianteisoheptadecanoylglycerol | cytosol | 2.7.7.41 | KNZ77_RS10455 [WP_003434000.1] | -
7-methyl-3-hydroxy-octanoyl-ACP hydro-lyase | 7-methyl-3-hydroxy-octanoyl-ACP <=> H2O + 7-methyl-trans-oct-2-enoyl-ACP | cytosol | 4.2.1.0 | WP_003420731.1 | -
anteisoheptadecanoyl-UDP-glucosyltransferase (monoglucosyl) | UDP-glucose + 1,2-Dianteisoheptadecanoyl-sn-glycerol <=> UDP + Monoglucosyl-1,2 dianteisoheptadecanoylglycerol | cytosol | - | hexS [WP_004454156.1] | -
anteisoheptadecanoyl-UDP-glucosyltransferase (diglucosyl) | UDP-glucose + Monoglucosyl-1,2 dianteisoheptadecanoylglycerol <=> UDP + Diglucosyl-1,2 dianteisoheptadecanoylglycerol | cytosol | - | hexS [WP_004454156.1] | -
NAD kinase (dTTP) | NAD + TTP => NADP + H+ + dTDP | cytosol | 2.7.1.23 | KNZ77_RS05210 [WP_003418878.1] | -
methionyl aminopeptidase | H2O + gly-pro-L => Glycine + L-Proline | cytosol | - | KNZ77_RS12865 [WP_003426912.1] or WP_009897674.1 or KNZ77_RS11520 [WP_004454650.1] or WP_011861171.1 or map [WP_003421130.1] or WP_003430012.1 | -
FACOAL150(anteiso) | ATP + CoA + fa4 => PPi + AMP + fa4coa | cytosol | 6.2.1.3 | WP_011861764.1 | -
lactate oxidation | L-Lactate + Ubiquinone-8 => Pyruvate + Ubiquinol-8 | cytosol | 1.1.2.3 | WP_011861477.1 | -
UTP:pyruvate 2-O-phosphotransferase | Pyruvate + UTP => UDP + Phosphoenolpyruvate + H+ | cytosol | 2.7.1.40 | pyk [WP_003436250.1] | -
pyruvate ferredoxin oxidoreductase | CO2 + Acetyl-CoA + H+ + Reducedferredoxin <=> CoA + Pyruvate + Oxidizedferredoxin | cytosol | 1.2.7.1 | WP_003427073.1 | -